A KEGG organism pathway
Organism: Actinoplanes sp. L3-i22 (Prokaryotes > Bacteria > Actinomycetota > Actinoplanes)
Projected from a reference pathway through KEGG orthologs, so not all of it need apply to this organism.
Only part of this genome's gene assignments is listed here. (part 3 of 3)

Further reactions:
* Phosphatidyl-N-dimethylethanolamine <=> Phosphatidylcholine. S-Adenosyl-L-methionine + Phosphatidyl-N-dimethylethanolamine <=> S-Adenosyl-L-homocysteine + Phosphatidylcholine (R01320, EC 2.1.1.71). Catalysed by phosphatidylethanolamine/phosphatidyl-N-methylethanolamine N-methyltransferase: L3i22_065940.
* ADP <=> ATP. ATP + NDP <=> ADP + Nucleoside triphosphate (R00331, EC 2.7.4.6). Catalysed by nucleoside-diphosphate kinase: ndk (L3i22_012690).
* L-Ornithine <=> L-Glutamate 5-semialdehyde. L-Ornithine + 2-Oxoglutarate <=> L-Glutamate 5-semialdehyde + L-Glutamate (R00667, EC 2.6.1.13). Catalysed by ornithine--oxo-acid transaminase: rocD (L3i22_098540).
* L-Glutamate 5-semialdehyde <=> L-Glutamyl 5-phosphate. L-Glutamate 5-semialdehyde + Orthophosphate + NADP+ <=> L-Glutamyl 5-phosphate + NADPH + H+ (R03313, EC 1.2.1.41). Catalysed by glutamate-5-semialdehyde dehydrogenase: proA (L3i22_005690).
* N-Acetyl-L-glutamate 5-semialdehyde <=> N-Acetyl-L-glutamate 5-phosphate. N-Acetyl-L-glutamate 5-semialdehyde + Orthophosphate + NADP+ <=> N-Acetyl-L-glutamate 5-phosphate + NADPH + H+ (R03443, EC 1.2.1.38). Catalysed by N-acetyl-gamma-glutamyl-phosphate reductase: argC (L3i22_086920).
* L-Ornithine <=> Putrescine. L-Ornithine <=> Putrescine + CO2 (R00670, EC 4.1.1.17). Catalysed by ornithine decarboxylase: speC (L3i22_034930).
* N-Methylputrescine <=> 1-Methylpyrrolinium. N-Methylputrescine + Oxygen + H+ <=> 1-Methylpyrrolinium + Hydrogen peroxide + Ammonia (R04027, EC 1.4.3.21). Catalysed by primary-amine oxidase: L3i22_036060, L3i22_037120, tynA.
* sn-Glycerol 3-phosphate <=> Glycerone phosphate. sn-Glycerol 3-phosphate + NAD+ <=> Glycerone phosphate + NADH + H+ (R00842, EC 1.1.1.94). Catalysed by glycerol-3-phosphate dehydrogenase (NAD(P)+): gpsA (L3i22_096620).
* sn-Glycerol 3-phosphate <=> Glycerone phosphate. sn-Glycerol 3-phosphate + NADP+ <=> Glycerone phosphate + NADPH + H+ (R00844, EC 1.1.1.94). Catalysed by glycerol-3-phosphate dehydrogenase (NAD(P)+): gpsA.
* sn-Glycerol 3-phosphate <=> Glycerone phosphate. sn-Glycerol 3-phosphate + FAD <=> Glycerone phosphate + FADH2 (R00848, EC 1.1.5.3). Catalysed by glycerol-3-phosphate dehydrogenase: L3i22_080770, L3i22_082160, L3i22_103150.
* sn-Glycerol 3-phosphate <=> 1-Acyl-sn-glycerol 3-phosphate. sn-Glycerol 3-phosphate + Acyl-CoA <=> 1-Acyl-sn-glycerol 3-phosphate + CoA (R00851, EC 2.3.1.15). Catalysed by glycerol-3-phosphate O-acyltransferase: plsB1 (L3i22_044880).
* D-Ribulose 5-phosphate <=> D-Xylulose 5-phosphate (R01529, EC 5.1.3.1). Catalysed by ribulose-phosphate 3-epimerase: rpe (L3i22_087370).
* 2-Polyprenyl-6-methoxy-1,4-benzoquinone <=> 2-Polyprenyl-3-methyl-6-methoxy-1,4-benzoquinone. 2-Polyprenyl-6-methoxy-1,4-benzoquinone + S-Adenosyl-L-methionine <=> 2-Polyprenyl-3-methyl-6-methoxy-1,4-benzoquinone + S-Adenosyl-L-homocysteine (R08774). Catalysed by demethylmenaquinone methyltransferase / 2-methoxy-6-polyprenyl-1,4-benzoquinol methylase: menG.
* D-Fructose 6-phosphate <=> D-Fructose 1,6-bisphosphate. ATP + D-Fructose 6-phosphate <=> ADP + D-Fructose 1,6-bisphosphate (R00756, EC 2.7.1.11). Catalysed by ATP-dependent phosphofructokinase / diphosphate-dependent phosphofructokinase: pfkA1 (L3i22_016350).
* D-Fructose 1,6-bisphosphate <=> Glycerone phosphate + D-Glyceraldehyde 3-phosphate (R01068, EC 4.1.2.13). Catalysed by fructose-bisphosphate aldolase, class II: fba (L3i22_001040), L3i22_070490; fructose-bisphosphate aldolase, class I: L3i22_045390.
* D-Glyceraldehyde 3-phosphate <=> Glycerone phosphate (R01015, EC 5.3.1.1). Catalysed by triosephosphate isomerase (TIM): tpiA (L3i22_018150).
* D-Glyceraldehyde 3-phosphate <=> 3-Phospho-D-glyceroyl phosphate. D-Glyceraldehyde 3-phosphate + Orthophosphate + NAD+ <=> 3-Phospho-D-glyceroyl phosphate + NADH + H+ (R01061, EC 1.2.1.12). Catalysed by glyceraldehyde 3-phosphate dehydrogenase (phosphorylating): L3i22_014870, gapA (L3i22_018130), L3i22_045830, L3i22_076910.
* D-Glyceraldehyde 3-phosphate + D-Fructose 6-phosphate <=> D-Erythrose 4-phosphate + D-Xylulose 5-phosphate. D-Fructose 6-phosphate + D-Glyceraldehyde 3-phosphate <=> D-Erythrose 4-phosphate + D-Xylulose 5-phosphate (R01067, EC 2.2.1.1). Catalysed by transketolase: tktA (L3i22_018250), L3i22_106140, L3i22_106150.
* D-Glyceraldehyde 3-phosphate + Sedoheptulose 7-phosphate <=> D-Xylulose 5-phosphate + D-Ribose 5-phosphate. Sedoheptulose 7-phosphate + D-Glyceraldehyde 3-phosphate <=> D-Ribose 5-phosphate + D-Xylulose 5-phosphate (R01641, EC 2.2.1.1). Catalysed by transketolase: tktA, L3i22_106140, L3i22_106150.
* D-Ribose 5-phosphate <=> 5-Phospho-alpha-D-ribose 1-diphosphate. ATP + D-Ribose 5-phosphate <=> AMP + 5-Phospho-alpha-D-ribose 1-diphosphate (R01049, EC 2.7.6.1). Catalysed by ribose-phosphate pyrophosphokinase: L3i22_090330, prsA (L3i22_101220).
* D-Ribose 5-phosphate <=> D-Ribulose 5-phosphate (R01056, EC 5.3.1.6). Catalysed by ribose 5-phosphate isomerase A: L3i22_012220.
* D-Glyceraldehyde 3-phosphate + Sedoheptulose 7-phosphate <=> D-Erythrose 4-phosphate + D-Fructose 6-phosphate. Sedoheptulose 7-phosphate + D-Glyceraldehyde 3-phosphate <=> D-Erythrose 4-phosphate + D-Fructose 6-phosphate (R08575, EC 2.2.1.2). Catalysed by transaldolase: tal2 (L3i22_018240).
* D-Fructose 6-phosphate <=> D-Fructose 1,6-bisphosphate. D-Fructose 1,6-bisphosphate + H2O <=> D-Fructose 6-phosphate + Orthophosphate (R00762, EC 3.1.3.11). Catalysed by fructose-1,6-bisphosphatase II: glpX (L3i22_100350).
* D-Fructose 6-phosphate <=> D-Fructose 1,6-bisphosphate. Diphosphate + D-Fructose 6-phosphate <=> Orthophosphate + D-Fructose 1,6-bisphosphate (R00764, EC 2.7.1.90). Catalysed by ATP-dependent phosphofructokinase / diphosphate-dependent phosphofructokinase: pfkA1.
* 2-Oxoadipate <=> Glutaryl-CoA. 2-Oxoadipate + CoA + NAD+ <=> Glutaryl-CoA + CO2 + NADH + H+ (R01933, EC 1.2.1.-). Catalysed by dihydrolipoyl dehydrogenase: pdhD.
* Glutaryl-CoA <=> Crotonoyl-CoA. Glutaryl-CoA + Electron-transferring flavoprotein <=> Crotonoyl-CoA + Reduced electron-transferring flavoprotein + CO2 (R02488, EC 1.3.8.6). Catalysed by glutaryl-CoA dehydrogenase: L3i22_003480, gcdH (L3i22_076590), L3i22_092590.
* Deacetylcephalosporin C <=> Cephalosporin C. Cephalosporin C + H2O <=> Deacetylcephalosporin C + Acetate (R03062, EC 3.1.1.41). Catalysed by cephalosporin-C deacetylase: axeA (L3i22_049940), L3i22_078240.
* Cephalosporin C <=> (7R)-7-(5-Carboxy-5-oxopentanoyl)aminocephalosporinate. Cephalosporin C + H2O + Oxygen <=> (7R)-7-(5-Carboxy-5-oxopentanoyl)aminocephalosporinate + Ammonia + Hydrogen peroxide (R07400, EC 1.4.3.3). Catalysed by D-amino-acid oxidase: L3i22_058560, aao (L3i22_094770).
* Indole <=> L-Tryptophan. L-Serine + Indole <=> L-Tryptophan + H2O (R00674, EC 4.2.1.20). Catalysed by tryptophan synthase alpha chain: trpA, L3i22_029040; tryptophan synthase beta chain: trpB, trpB-2.
* S-Adenosyl-L-methionine <=> S-Adenosylmethioninamine. S-Adenosyl-L-methionine + H+ <=> S-Adenosylmethioninamine + CO2 (R00178, EC 4.1.1.50). Catalysed by S-adenosylmethionine decarboxylase: L3i22_010410.
* L-Arginine <=> Urea + L-Ornithine. L-Arginine + H2O <=> L-Ornithine + Urea (R00551, EC 3.5.3.1). Catalysed by arginase: L3i22_059540, L3i22_097390.
* Urea-1-carboxylate <=> CO2. Urea-1-carboxylate + H2O <=> 2 CO2 + 2 Ammonia (R00005, EC 3.5.1.54). Catalysed by allophanate hydrolase: amiE (L3i22_059460).
* L-Arginine <=> L-Citrulline. L-Arginine + H2O <=> L-Citrulline + Ammonia (R00552, EC 3.5.3.6). Catalysed by arginine deiminase: arcA (L3i22_064550), arcA (L3i22_106530).
* L-Arginine <=> Agmatine. L-Arginine <=> Agmatine + CO2 (R00566, EC 4.1.1.19). Catalysed by arginine decarboxylase: L3i22_020570.
* Agmatine <=> Putrescine. Agmatine + H2O <=> Putrescine + Urea (R01157, EC 3.5.3.11). Catalysed by agmatinase: speB (L3i22_086420).
* Propanoyl-CoA <=> (S)-Methylmalonyl-CoA. ATP + Propanoyl-CoA + HCO3- <=> ADP + Orthophosphate + (S)-Methylmalonyl-CoA (R01859, EC 6.4.1.3). Catalysed by acetyl-CoA/propionyl-CoA/long-chain acyl-CoA carboxylase, biotin carboxylase, biotin carboxyl carrier protein: L3i22_085290, L3i22_100600; propionyl-CoA/long-chain acyl-CoA carboxylase carboxyl transferase subunit: L3i22_100510.
* Prephenate <=> 3-(4-Hydroxyphenyl)pyruvate. Prephenate + NAD+ <=> 3-(4-Hydroxyphenyl)pyruvate + CO2 + NADH + H+ (R01728, EC 1.3.1.12). Catalysed by prephenate dehydrogenase: L3i22_104770.
* Demethylphosphinothricin <=> N-Acetyldemethylphosphinothricin. Demethylphosphinothricin + Acetyl-CoA <=> N-Acetyldemethylphosphinothricin + CoA (R08871, EC 2.3.1.183). Catalysed by phosphinothricin acetyltransferase: bar (L3i22_057200).
* N-Acetylphosphinothricin <=> L-Phosphinothricin. Acetyl-CoA + L-Phosphinothricin <=> CoA + N-Acetylphosphinothricin (R08938, EC 2.3.1.183). Catalysed by phosphinothricin acetyltransferase: bar.
* Isocitrate <=> Oxalosuccinate. Isocitrate + NADP+ <=> Oxalosuccinate + NADPH + H+ (R01899, EC 1.1.1.42). Catalysed by isocitrate dehydrogenase: icd1 (L3i22_007540).
* Oxalosuccinate <=> 2-Oxoglutarate. Oxalosuccinate <=> 2-Oxoglutarate + CO2 (R00268, EC 1.1.1.42). Catalysed by isocitrate dehydrogenase: icd1.
* (S)-Malate <=> Fumarate. (S)-Malate <=> Fumarate + H2O (R01082, EC 4.2.1.2). Catalysed by fumarate hydratase, class I: L3i22_103550; fumarate hydratase, class II: fumC (L3i22_103520).
* D-Glucose 1-phosphate <=> alpha-D-Glucose 6-phosphate (R00959, EC 5.4.2.2). Catalysed by phosphoglucomutase: L3i22_030900.
* alpha-D-Glucose 6-phosphate <=> beta-D-Glucose 6-phosphate (R02739, EC 5.3.1.9). Catalysed by glucose-6-phosphate isomerase: pgi (L3i22_029590); glucose/mannose-6-phosphate isomerase: L3i22_009210.
* beta-D-Glucose 6-phosphate <=> D-Glucono-1,5-lactone 6-phosphate. beta-D-Glucose 6-phosphate + NADP+ <=> D-Glucono-1,5-lactone 6-phosphate + NADPH + H+ (R02736, EC 1.1.1.363, 1.1.1.49). Catalysed by glucose-6-phosphate 1-dehydrogenase: zwf (L3i22_018230), zwf (L3i22_073630), zwf (L3i22_082260).
* D-Glucono-1,5-lactone 6-phosphate <=> 6-Phospho-D-gluconate. D-Glucono-1,5-lactone 6-phosphate + H2O <=> 6-Phospho-D-gluconate (R02035, EC 3.1.1.31). Catalysed by 6-phosphogluconolactonase: pgl (L3i22_018210); 6-phosphogluconolactonase: L3i22_011440.
* 6-Phospho-D-gluconate <=> D-Ribulose 5-phosphate. 6-Phospho-D-gluconate + NADP+ <=> D-Ribulose 5-phosphate + CO2 + NADPH + H+ (R01528, EC 1.1.1.44). Catalysed by 6-phosphogluconate dehydrogenase: L3i22_000030, gnd (L3i22_030940).
* 6-Phospho-D-gluconate <=> D-Ribulose 5-phosphate. 6-Phospho-D-gluconate + NAD+ <=> D-Ribulose 5-phosphate + CO2 + NADH + H+ (R10221, EC 1.1.1.343). Catalysed by 6-phosphogluconate dehydrogenase: L3i22_000030, gnd.
* beta-D-Glucose 6-phosphate <=> D-Glucono-1,5-lactone 6-phosphate. beta-D-Glucose 6-phosphate + NAD+ <=> D-Glucono-1,5-lactone 6-phosphate + NADH + H+ (R10907, EC 1.1.1.363). Catalysed by glucose-6-phosphate 1-dehydrogenase: zwf.
* alpha-D-Glucose 6-phosphate <=> beta-D-Fructose 6-phosphate (R02740, EC 5.3.1.9). Catalysed by glucose-6-phosphate isomerase: pgi; glucose/mannose-6-phosphate isomerase: L3i22_009210.
* alpha-D-Glucose 6-phosphate <=> D-Fructose 6-phosphate (R13199, EC 5.3.1.9). Catalysed by glucose-6-phosphate isomerase: pgi; glucose/mannose-6-phosphate isomerase: L3i22_009210.
* D-Glucose 1-phosphate <=> D-Glucose 6-phosphate (R08639, EC 5.4.2.2). Catalysed by phosphoglucomutase: L3i22_030900.
* D-Glucose 6-phosphate <=> D-Glucose. ATP + D-Glucose <=> ADP + D-Glucose 6-phosphate (R00299, EC 2.7.1.2). Catalysed by glucokinase: glkA (L3i22_016200), L3i22_049490, L3i22_073650, L3i22_103330.
* D-Glucono-1,5-lactone <=> D-Gluconic acid. D-Glucono-1,5-lactone + H2O <=> D-Gluconic acid (R01519, EC 3.1.1.17). Catalysed by gluconolactonase: L3i22_070800.
* D-Gluconic acid <=> 6-Phospho-D-gluconate. ATP + D-Gluconic acid <=> ADP + 6-Phospho-D-gluconate (R01737, EC 2.7.1.12). Catalysed by gluconokinase: L3i22_019220.
* D-Glucose 6-phosphate <=> D-Fructose 6-phosphate (R00771, EC 5.3.1.9). Catalysed by glucose-6-phosphate isomerase: pgi; glucose/mannose-6-phosphate isomerase: L3i22_009210.
* D-Glucose 6-phosphate <=> 1D-myo-Inositol 3-phosphate (R07324, EC 5.5.1.4). Catalysed by myo-inositol-1-phosphate synthase: L3i22_071590, L3i22_107080.
* 1D-myo-Inositol 3-phosphate <=> myo-Inositol. 1D-myo-Inositol 3-phosphate + H2O <=> myo-Inositol + Orthophosphate (R01187, EC 3.1.3.25). Catalysed by myo-inositol-1(or 4)-monophosphatase: suhB (L3i22_001420), L3i22_026890, suhB (L3i22_035780), hisN (L3i22_057820), suhB (L3i22_094310).
* myo-Inositol <=> 2,4,6/3,5-Pentahydroxycyclohexanone. myo-Inositol + NAD+ <=> 2,4,6/3,5-Pentahydroxycyclohexanone + NADH + H+ (R01183, EC 1.1.1.18). Catalysed by myo-inositol 2-dehydrogenase / D-chiro-inositol 1-dehydrogenase: iolG (L3i22_030340).
* Starch <=> D-Glucose 1-phosphate. Starch + Orthophosphate <=> Amylose + D-Glucose 1-phosphate (R02111, EC 2.4.1.1). Catalysed by glycogen phosphorylase: L3i22_092400; 4-alpha-glucanotransferase: malQ (L3i22_099060).
* Starch <=> Maltose + Dextrin. Starch <=> Dextrin + Maltose (R02112, EC 3.2.1.1, 3.2.1.133). Catalysed by alpha-amylase: L3i22_080740; cyclomaltodextrinase / maltogenic alpha-amylase / neopullulanase: L3i22_057480; maltose alpha-D-glucosyltransferase / alpha-amylase: treS (L3i22_076320), L3i22_098340.
* Maltodextrin <=> Maltose. Maltodextrin + H2O <=> Maltose (R11262, EC 3.2.1.1, 3.2.1.133). Catalysed by alpha-amylase: L3i22_080740; cyclomaltodextrinase / maltogenic alpha-amylase / neopullulanase: L3i22_057480; maltose alpha-D-glucosyltransferase / alpha-amylase: treS, L3i22_098340.
* alpha,alpha-Trehalose <=> D-Glucose. alpha,alpha-Trehalose + Orthophosphate <=> D-Glucose + beta-D-Glucose 1-phosphate (R02727, EC 2.4.1.64). Catalysed by alpha,alpha-trehalose phosphorylase: L3i22_003550, L3i22_045060.
* L-Homoserine <=> O-Succinyl-L-homoserine. Succinyl-CoA + L-Homoserine <=> CoA + O-Succinyl-L-homoserine (R01777, EC 2.3.1.46). Catalysed by homoserine O-acetyltransferase/O-succinyltransferase: metX (L3i22_063170).
* O-Succinyl-L-homoserine <=> Succinate + L-Cystathionine. O-Succinyl-L-homoserine + L-Cysteine <=> L-Cystathionine + Succinate (R03260, EC 2.5.1.48). Catalysed by cystathionine gamma-synthase: L3i22_008220.
* Succinate <=> Succinyl-CoA. ATP + Succinate + CoA <=> ADP + Orthophosphate + Succinyl-CoA (R00405, EC 6.2.1.5). Catalysed by succinyl-CoA synthetase alpha subunit: L3i22_007460; succinyl-CoA synthetase beta subunit: sucC1 (L3i22_007450).
* Succinate <=> Fumarate. Quinone + Succinate <=> Hydroquinone + Fumarate (R02164, EC 1.3.5.1). Catalysed by succinate dehydrogenase flavoprotein subunit: sdhA (L3i22_016740), sdhA (L3i22_099780); succinate dehydrogenase iron-sulfur subunit: sdhB (L3i22_016730), L3i22_099790; succinate dehydrogenase cytochrome b subunit: L3i22_016750.
* L-Threonine <=> Glycine. L-Threonine <=> Glycine + Acetaldehyde (R00751, EC 4.1.2.48). Catalysed by threonine aldolase: L3i22_016410, L3i22_046480.
* L-Threonine <=> 2-Oxobutanoate. L-Threonine <=> 2-Oxobutanoate + Ammonia (R00996, EC 4.3.1.19). Catalysed by threonine dehydratase: ilvA, L3i22_043140, L3i22_094810.
* Fe-coproporphyrin III <=> Coproporphyrin III. Fe-coproporphyrin III + 2 H+ <=> Coproporphyrin III + Fe2+ (R11329, EC 4.99.1.9). Catalysed by protoporphyrin/coproporphyrin ferrochelatase: hemH.
* Aminofructose 6-phosphate <=> Iminoerythrose 4-phosphate. Aminofructose 6-phosphate + D-Ribose 5-phosphate <=> Iminoerythrose 4-phosphate + Sedoheptulose 7-phosphate (R06590, EC 2.2.1.1). Catalysed by transketolase: tktA, L3i22_106140, L3i22_106150.
* Cadaverine <=> 5-Aminopentanal. Cadaverine + H2O + Oxygen <=> 5-Aminopentanal + Ammonia + Hydrogen peroxide (R06740, EC 1.4.3.21). Catalysed by primary-amine oxidase: L3i22_036060, L3i22_037120, tynA.
* AMP <=> ADP. ATP + AMP <=> 2 ADP (R00127, EC 2.7.4.3). Catalysed by adenylate kinase: adk (L3i22_006520), adk (L3i22_049380), adk (L3i22_086390).
* IMP <=> 1-(5'-Phosphoribosyl)-5-formamido-4-imidazolecarboxamide. IMP + H2O <=> 1-(5'-Phosphoribosyl)-5-formamido-4-imidazolecarboxamide (R01127, EC 3.5.4.10). Catalysed by phosphoribosylaminoimidazolecarboxamide formyltransferase / IMP cyclohydrolase: purH (L3i22_007490).
* IMP <=> Xanthosine 5'-phosphate. IMP + NAD+ + H2O <=> Xanthosine 5'-phosphate + NADH + H+ (R01130, EC 1.1.1.205). Catalysed by IMP dehydrogenase: guaB (L3i22_007170), guaB (L3i22_007180), L3i22_051460.
* Xanthosine 5'-phosphate <=> Xanthine. Xanthosine 5'-phosphate + Diphosphate <=> Xanthine + 5-Phospho-alpha-D-ribose 1-diphosphate (R02142, EC 2.4.2.8). Catalysed by hypoxanthine phosphoribosyltransferase: hpt (L3i22_104230).
* Xanthosine 5'-phosphate <=> Xanthosine. Xanthosine 5'-phosphate + H2O <=> Xanthosine + Orthophosphate (R02719, EC 3.1.3.5). Catalysed by 5'-nucleotidase: L3i22_007400; 5'-nucleotidase: L3i22_018870; 5'/3'-nucleotidase: surE (L3i22_014460).
* Xanthosine <=> Xanthine. Xanthosine + Orthophosphate <=> Xanthine + alpha-D-Ribose 1-phosphate (R02297, EC 2.4.2.1). Catalysed by purine-nucleoside phosphorylase: deoD (L3i22_104720).
* L-Asparagine <=> L-Aspartate. L-Asparagine + H2O <=> L-Aspartate + Ammonia (R00485, EC 3.5.1.1). Catalysed by L-asparaginase: ansA (L3i22_061460).
* Sulfate <=> Adenylyl sulfate. ATP + Sulfate <=> Diphosphate + Adenylyl sulfate (R00529, EC 2.7.7.4). Catalysed by sulfate adenylyltransferase subunit 1: L3i22_101160; sulfate adenylyltransferase subunit 2: L3i22_101170; sulfate adenylyltransferase: sopT (L3i22_007730).
* L-Asparagine <=> L-Aspartate. ATP + L-Aspartate + L-Glutamine + H2O <=> AMP + Diphosphate + L-Asparagine + L-Glutamate (R00578, EC 6.3.5.4). Catalysed by asparagine synthase (glutamine-hydrolysing): asnB (L3i22_044530), asnH (L3i22_049100), L3i22_073220, asnB (L3i22_091380).
* Ethanol <=> Acetaldehyde. Ethanol + NADP+ <=> Acetaldehyde + NADPH + H+ (R00746, EC 1.1.1.2). Catalysed by alcohol dehydrogenase (NADP+): adhC2 (L3i22_035420), L3i22_078490.
* Ethanol <=> Acetaldehyde. Ethanol + NAD+ <=> Acetaldehyde + NADH + H+ (R00754, EC 1.1.1.1). Catalysed by S-(hydroxymethyl)glutathione dehydrogenase / alcohol dehydrogenase: L3i22_058050, L3i22_083940, L3i22_100010; acetaldehyde dehydrogenase / alcohol dehydrogenase: adhE (L3i22_050770); alcohol dehydrogenase, propanol-preferring: L3i22_084060.
* 5-Phosphoribosylamine <=> 5-Phospho-alpha-D-ribose 1-diphosphate. 5-Phosphoribosylamine + Diphosphate + L-Glutamate <=> L-Glutamine + 5-Phospho-alpha-D-ribose 1-diphosphate + H2O (R01072, EC 2.4.2.14). Catalysed by amidophosphoribosyltransferase: purF (L3i22_001240).
* L-Leucine <=> 4-Methyl-2-oxopentanoate. L-Leucine + H2O + NAD+ <=> 4-Methyl-2-oxopentanoate + Ammonia + NADH + H+ (R01088, EC 1.4.1.9). Catalysed by leucine dehydrogenase: L3i22_054850.
* L-Leucine <=> 4-Methyl-2-oxopentanoate. L-Leucine + 2-Oxoglutarate <=> 4-Methyl-2-oxopentanoate + L-Glutamate (R01090, EC 2.6.1.42). Catalysed by branched-chain amino acid aminotransferase: ilvE2, L3i22_096890.
* Butanoyl-CoA <=> Crotonoyl-CoA. Butanoyl-CoA + FAD <=> FADH2 + Crotonoyl-CoA (R01175, EC 1.3.3.6, 1.3.8.7). Catalysed by acyl-CoA oxidase: L3i22_079780; acyl-CoA dehydrogenase: acd (L3i22_022150), acd (L3i22_027390), acd (L3i22_082330), acd (L3i22_099940).
* alpha-D-Glucose <=> beta-D-Glucose (R01602, EC 5.1.3.3). Catalysed by aldose 1-epimerase: galM (L3i22_003450), L3i22_071900.
* beta-D-Glucose <=> beta-D-Glucose 6-phosphate. ATP + beta-D-Glucose <=> ADP + beta-D-Glucose 6-phosphate (R01600, EC 2.7.1.2). Catalysed by glucokinase: glkA, L3i22_049490, L3i22_073650, L3i22_103330.
* beta-D-Glucose <=> beta-D-Glucose 6-phosphate. Polyphosphate + beta-D-Glucose <=> Polyphosphate + beta-D-Glucose 6-phosphate (R02187, EC 2.7.1.63). Catalysed by polyphosphate glucokinase: L3i22_076280, L3i22_093590.
* Apo-[acyl-carrier protein] <=> Acyl-carrier protein. CoA + Apo-[acyl-carrier protein] <=> Adenosine 3',5'-bisphosphate + Acyl-carrier protein (R01625, EC 2.7.8.7). Catalysed by holo-[acyl-carrier protein] synthase: acpS (L3i22_006900).
* alpha-D-Glucose <=> alpha-D-Glucose 6-phosphate. ATP + alpha-D-Glucose <=> ADP + alpha-D-Glucose 6-phosphate (R01786, EC 2.7.1.2). Catalysed by glucokinase: glkA, L3i22_049490, L3i22_073650, L3i22_103330.
* (S)-3-Hydroxybutanoyl-CoA <=> Acetoacetyl-CoA. (S)-3-Hydroxybutanoyl-CoA + NAD+ <=> Acetoacetyl-CoA + NADH + H+ (R01975, EC 1.1.1.35). Catalysed by 3-hydroxyacyl-CoA dehydrogenase / enoyl-CoA hydratase / 3-hydroxybutyryl-CoA epimerase: L3i22_022170, L3i22_027370.
* alpha-D-Glucose <=> alpha-D-Glucose 6-phosphate. Polyphosphate + alpha-D-Glucose <=> Polyphosphate + alpha-D-Glucose 6-phosphate (R02189, EC 2.7.1.63). Catalysed by polyphosphate glucokinase: L3i22_076280, L3i22_093590.
* Streptomycin 6-phosphate <=> Streptomycin. ATP + Streptomycin <=> ADP + Streptomycin 6-phosphate (R02225, EC 2.7.1.72). Catalysed by streptomycin 6-kinase: L3i22_031700.
* N-Acetylornithine <=> N-Acetyl-L-glutamate 5-semialdehyde. N-Acetylornithine + 2-Oxoglutarate <=> N-Acetyl-L-glutamate 5-semialdehyde + L-Glutamate (R02283, EC 2.6.1.11). Catalysed by acetylornithine/N-succinyldiaminopimelate aminotransferase: argD (L3i22_086890).
* Prunasin <=> Mandelonitrile. Prunasin + H2O <=> Mandelonitrile + D-Glucose (R02558, EC 3.2.1.21). Catalysed by beta-glucosidase: L3i22_011010, L3i22_013200, L3i22_016320, L3i22_019380, L3i22_026520, L3i22_040750, bglX; beta-glucosidase: L3i22_003270, L3i22_029180, bglB, L3i22_102720.
* Long-chain alcohol <=> Wax ester. Long-chain acyl-CoA + Long-chain alcohol <=> CoA + Wax ester (R13459, EC 2.3.1.75). Catalysed by wax synthase / diacylglycerol O-acyltransferase: L3i22_044850.
* Prunasin <=> Amygdalin. Prunasin + D-Glucose <=> Amygdalin + H2O (R02985, EC 3.2.1.21). Catalysed by beta-glucosidase: L3i22_011010, L3i22_013200, L3i22_016320, L3i22_019380, L3i22_026520, L3i22_040750, bglX; beta-glucosidase: L3i22_003270, L3i22_029180, bglB, L3i22_102720.
* (S)-3-Hydroxybutanoyl-CoA <=> Crotonoyl-CoA. (S)-3-Hydroxybutanoyl-CoA <=> Crotonoyl-CoA + H2O (R03026, EC 4.2.1.17). Catalysed by enoyl-CoA hydratase: L3i22_097270; 3-hydroxyacyl-CoA dehydrogenase / enoyl-CoA hydratase / 3-hydroxybutyryl-CoA epimerase: L3i22_022170, L3i22_027370.
* (S)-2-Methylbutanoyl-CoA <=> 2-Methylbut-2-enoyl-CoA. (S)-2-Methylbutanoyl-CoA + Acceptor <=> 2-Methylbut-2-enoyl-CoA + Reduced acceptor (R03172, EC 1.3.8.5, 1.3.8.7). Catalysed by acyl-CoA dehydrogenase: acd; short-chain 2-methylacyl-CoA dehydrogenase: L3i22_000280, L3i22_023480.
* Links (S)-2-Methylbutanoyl-CoA and CoA. (S)-2-Methylbutanoyl-CoA + Enzyme N6-(dihydrolipoyl)lysine <=> CoA + [Dihydrolipoyllysine-residue (2-methylpropanoyl)transferase] S-(2-methylbutanoyl)dihydrolipoyllysine (R03174, EC 2.3.1.168). Catalysed by 2-oxoisovalerate dehydrogenase E2 component (dihydrolipoyl transacylase): L3i22_000780.
* (S,S)-Butane-2,3-diol <=> (S)-Acetoin. (S,S)-Butane-2,3-diol + NAD+ <=> (S)-Acetoin + NADH + H+ (R03707, EC 1.1.1.76). Catalysed by meso-butanediol dehydrogenase / (S,S)-butanediol dehydrogenase / diacetyl reductase: L3i22_046450.
* 5-Phosphoribosylamine <=> 5'-Phosphoribosylglycinamide. ATP + 5-Phosphoribosylamine + Glycine <=> ADP + Orthophosphate + 5'-Phosphoribosylglycinamide (R04144, EC 6.3.4.13). Catalysed by phosphoribosylamine---glycine ligase: purD (L3i22_001130).
* 5'-Phosphoribosylglycinamide <=> 5'-Phosphoribosyl-N-formylglycinamide. 10-Formyltetrahydrofolate + 5'-Phosphoribosylglycinamide <=> Tetrahydrofolate + 5'-Phosphoribosyl-N-formylglycinamide (R04325, EC 2.1.2.2). Catalysed by phosphoribosylglycinamide formyltransferase 1: purN (L3i22_007480).
* 5'-Phosphoribosyl-N-formylglycinamide <=> 2-(Formamido)-N1-(5'-phosphoribosyl)acetamidine. ATP + 5'-Phosphoribosyl-N-formylglycinamide + L-Glutamine + H2O <=> ADP + Orthophosphate + 2-(Formamido)-N1-(5'-phosphoribosyl)acetamidine + L-Glutamate (R04463, EC 6.3.5.3). Catalysed by phosphoribosylformylglycinamidine synthase subunit PurS: purS (L3i22_001190); phosphoribosylformylglycinamidine synthase subunit PurQ / glutaminase: purL; phosphoribosylformylglycinamidine synthase subunit PurL: purL (L3i22_001210).
* 2-(Formamido)-N1-(5'-phosphoribosyl)acetamidine <=> Aminoimidazole ribotide. ATP + 2-(Formamido)-N1-(5'-phosphoribosyl)acetamidine <=> ADP + Orthophosphate + Aminoimidazole ribotide (R04208, EC 6.3.3.1). Catalysed by phosphoribosylformylglycinamidine cyclo-ligase: purM (L3i22_001250).
* Aminoimidazole ribotide <=> 5-Carboxyamino-1-(5-phospho-D-ribosyl)imidazole. ATP + Aminoimidazole ribotide + HCO3- <=> ADP + Orthophosphate + 5-Carboxyamino-1-(5-phospho-D-ribosyl)imidazole (R07404, EC 6.3.4.18). Catalysed by 5-(carboxyamino)imidazole ribonucleotide synthase: purK (L3i22_008330).
* 5-Carboxyamino-1-(5-phospho-D-ribosyl)imidazole <=> 1-(5-Phospho-D-ribosyl)-5-amino-4-imidazolecarboxylate (R07405, EC 5.4.99.18). Catalysed by 5-(carboxyamino)imidazole ribonucleotide mutase: purE (L3i22_008340).
* 1-(5-Phospho-D-ribosyl)-5-amino-4-imidazolecarboxylate <=> 1-(5'-Phosphoribosyl)-5-amino-4-(N-succinocarboxamide)-imidazole. ATP + 1-(5-Phospho-D-ribosyl)-5-amino-4-imidazolecarboxylate + L-Aspartate <=> ADP + Orthophosphate + 1-(5'-Phosphoribosyl)-5-amino-4-(N-succinocarboxamide)-imidazole (R04591, EC 6.3.2.6). Catalysed by phosphoribosylaminoimidazole-succinocarboxamide synthase: purC (L3i22_105110).
* 1-(5'-Phosphoribosyl)-5-amino-4-(N-succinocarboxamide)-imidazole <=> 1-(5'-Phosphoribosyl)-5-amino-4-imidazolecarboxamide. 1-(5'-Phosphoribosyl)-5-amino-4-(N-succinocarboxamide)-imidazole <=> Fumarate + 1-(5'-Phosphoribosyl)-5-amino-4-imidazolecarboxamide (R04559, EC 4.3.2.2). Catalysed by adenylosuccinate lyase: L3i22_001180.
* 1-(5'-Phosphoribosyl)-5-amino-4-imidazolecarboxamide <=> 1-(5'-Phosphoribosyl)-5-formamido-4-imidazolecarboxamide. 10-Formyltetrahydrofolate + 1-(5'-Phosphoribosyl)-5-amino-4-imidazolecarboxamide <=> Tetrahydrofolate + 1-(5'-Phosphoribosyl)-5-formamido-4-imidazolecarboxamide (R04560, EC 2.1.2.3). Catalysed by phosphoribosylaminoimidazolecarboxamide formyltransferase / IMP cyclohydrolase: purH.
* (2S,3S)-3-Hydroxy-2-methylbutanoyl-CoA <=> 2-Methylacetoacetyl-CoA. (2S,3S)-3-Hydroxy-2-methylbutanoyl-CoA + NAD+ <=> 2-Methylacetoacetyl-CoA + NADH + H+ (R04203, EC 1.1.1.35). Catalysed by 3-hydroxyacyl-CoA dehydrogenase / enoyl-CoA hydratase / 3-hydroxybutyryl-CoA epimerase: L3i22_022170, L3i22_027370.
* (2S,3S)-3-Hydroxy-2-methylbutanoyl-CoA <=> 2-Methylbut-2-enoyl-CoA. (2S,3S)-3-Hydroxy-2-methylbutanoyl-CoA <=> 2-Methylbut-2-enoyl-CoA + H2O (R04204, EC 4.2.1.17). Catalysed by enoyl-CoA hydratase: L3i22_097270; 3-hydroxyacyl-CoA dehydrogenase / enoyl-CoA hydratase / 3-hydroxybutyryl-CoA epimerase: L3i22_022170, L3i22_027370.
* 2-Octaprenyl-6-methoxy-1,4-benzoquinone <=> 2-Octaprenyl-3-methyl-6-methoxy-1,4-benzoquinone. 2-Octaprenyl-6-methoxy-1,4-benzoquinone + S-Adenosyl-L-methionine <=> 2-Octaprenyl-3-methyl-6-methoxy-1,4-benzoquinone + S-Adenosyl-L-homocysteine (R04990). Catalysed by demethylmenaquinone methyltransferase / 2-methoxy-6-polyprenyl-1,4-benzoquinol methylase: menG.
* 2-Octaprenyl-3-methyl-5-hydroxy-6-methoxy-1,4-benzoquinone <=> Ubiquinone-8. 2-Octaprenyl-3-methyl-5-hydroxy-6-methoxy-1,4-benzoquinone + S-Adenosyl-L-methionine <=> Ubiquinone-8 + S-Adenosyl-L-homocysteine (R05614, EC 2.1.1.64). Catalysed by 2-polyprenyl-6-hydroxyphenyl methylase / 3-demethylubiquinone-9 3-methyltransferase: L3i22_103750.
* 3,5-Dihydroxy-phenylglycine <=> 3,5-Dihydroxyphenylglyoxylate. 3,5-Dihydroxy-phenylglycine + 2-Oxoglutarate <=> 3,5-Dihydroxyphenylglyoxylate + L-Glutamate (R06634, EC 2.6.1.103). Catalysed by (S)-3,5-dihydroxyphenylglycine transaminase: L3i22_092810.
* dTDP-6-deoxy-beta-L-talose <=> dTDP-L-rhamnose (R10279, EC 5.1.3.25). Catalysed by dTDP-L-rhamnose 4-epimerase: galE3 (L3i22_064020).
* meso-2,3-Butanediol <=> (R)-Acetoin. meso-2,3-Butanediol + NAD+ <=> (R)-Acetoin + NADH + H+ (R10505, EC 1.1.1.-). Catalysed by meso-butanediol dehydrogenase / (S,S)-butanediol dehydrogenase / diacetyl reductase: L3i22_046450.
* Very-long-chain acyl-CoA <=> Very-long-chain alpha-carboxyacyl-CoA. ATP + Very-long-chain acyl-CoA + HCO3- <=> ADP + Orthophosphate + Very-long-chain alpha-carboxyacyl-CoA (R13256, EC 6.4.1.-). Catalysed by acetyl-CoA/propionyl-CoA/long-chain acyl-CoA carboxylase, biotin carboxylase, biotin carboxyl carrier protein: L3i22_085290, L3i22_100600; propionyl-CoA/long-chain acyl-CoA carboxylase carboxyl transferase subunit: L3i22_100510.
* Links Very-long-chain acyl-[acyl-carrier protein] and Very-long-chain trans-2-enoyl-[acyl-carrier protein]. Very-long-chain acyl-[acyl-carrier protein] + NAD+ <=> Very-long-chain trans-2-enoyl-[acyl-carrier protein] + NADH + H+ (R13265, EC 1.3.1.118). Catalysed by meromycolic acid enoyl-[acyl-carrier protein] reductase: L3i22_018850.
* UDP-glucose <=> D-Glucose 1-phosphate. UTP + D-Glucose 1-phosphate <=> Diphosphate + UDP-glucose (R00289, EC 2.7.7.9). Catalysed by UTP--glucose-1-phosphate uridylyltransferase: L3i22_101430.
* UDP-glucose <=> Amylose. UDP-glucose + Amylose <=> UDP + Amylose (R00292, EC 2.4.1.11). Catalysed by glycogen synthase: L3i22_089060.
* D-Fructose <=> D-Fructose 6-phosphate. ATP + D-Fructose <=> ADP + D-Fructose 6-phosphate (R00760, EC 2.7.1.4). Catalysed by fructokinase: L3i22_018740.
* Sucrose <=> D-Fructose. Sucrose + H2O <=> D-Fructose + D-Glucose (R00801, EC 3.2.1.20). Catalysed by alpha-glucosidase: L3i22_011510, L3i22_027730, L3i22_035210, malZ (L3i22_091240).
* UDP-glucose <=> alpha,alpha'-Trehalose 6-phosphate. UDP-glucose + alpha-D-Glucose 6-phosphate <=> UDP + alpha,alpha'-Trehalose 6-phosphate (R02737, EC 2.4.1.15). Catalysed by trehalose 6-phosphate synthase: otsA (L3i22_012020), otsA (L3i22_016240).
* alpha,alpha'-Trehalose 6-phosphate <=> alpha,alpha-Trehalose. alpha,alpha'-Trehalose 6-phosphate + H2O <=> alpha,alpha-Trehalose + Orthophosphate (R02778, EC 3.1.3.12). Catalysed by trehalose 6-phosphate phosphatase: L3i22_100410.
* (S)-3-Methyl-2-oxopentanoic acid + Enzyme N6-(lipoyl)lysine <=> [Dihydrolipoyllysine-residue (2-methylpropanoyl)transferase] S-(2-methylbutanoyl)dihydrolipoyllysine + CO2 (R04225, EC 1.2.4.4). Catalysed by 2-oxoisovalerate dehydrogenase E1 component subunit alpha: pdhA (L3i22_000800), L3i22_046590; 2-oxoisovalerate dehydrogenase E1 component subunit beta: L3i22_000790, L3i22_046600; 2-oxoisovalerate dehydrogenase E1 component: L3i22_014690.
* Prephytoene diphosphate <=> all-trans-Phytoene + Diphosphate (R07270, EC 2.5.1.32). Catalysed by 15-cis-phytoene synthase: crtB.
* Enzyme N6-(dihydrolipoyl)lysine + NAD+ <=> Enzyme N6-(lipoyl)lysine + NADH + H+ (R07618, EC 1.8.1.4). Catalysed by dihydrolipoyl dehydrogenase: pdhD.
* Long-chain acyl-[acyl-carrier protein] + NAD+ <=> Long-chain trans-2-enoyl-[acyl-carrier protein] + NADH + H+ (R13261, EC 1.3.1.118). Catalysed by meromycolic acid enoyl-[acyl-carrier protein] reductase: L3i22_018850.

Other genes on the map:
* nos (L3i22_097930): nitric oxide synthase oxygenase [K00491; EC 1.14.14.47]
* L3i22_028430: pyruvate, phosphate dikinase [K01006; EC 2.7.9.1]
* L3i22_050820: pyruvate, phosphate dikinase [K01006; EC 2.7.9.1]
* L3i22_096410: hypothetical protein [K03621; EC 2.3.1.274]
* L3i22_035600: lysine/ornithine N-monooxygenase [K10531; EC 1.14.13.195, 1.14.13.196]
* L3i22_066140: lysine/ornithine N-monooxygenase [K10531; EC 1.14.13.195, 1.14.13.196]

The pathway described above: Biosynthesis of secondary metabolites - Actinoplanes sp. L3-i22
KEGG pathway actl01110

Modules complete in this genome:
* Valine/isoleucine biosynthesis, pyruvate => valine / 2-oxobutanoate => isoleucine (M00019)
* C10-C20 isoprenoid biosynthesis, bacteria (M00364)
* C10-C20 isoprenoid biosynthesis, archaea (M00365)
* Histidine biosynthesis, PRPP => histidine (M00026)
* Glyoxylate cycle (M00012)
* Pantothenate biosynthesis, valine/L-aspartate => pantothenate (M00119)
* Threonine biosynthesis, aspartate => homoserine => threonine (M00018)
* Heme biosynthesis, plants and bacteria, glutamate => heme (M00121)
* C5 isoprenoid biosynthesis, non-mevalonate pathway (M00096)
* Lycopene biosynthesis, geranylgeranyl-PP => lycopene (M00097)
* Leucine biosynthesis, 2-oxoisovalerate => 2-oxoisocaproate (M00432)
* Siroheme biosynthesis, glutamyl-tRNA => siroheme (M00846)
* dTDP-L-Rha biosynthesis, Glc-1P => dTDP-L-Rha (M00793)
* Ornithine-ammonia cycle (M00978)
